One subsystem of EMBL GEMs Borreliella bissettii DN127, a genome-scale metabolic model of Borreliella bissettii DN127: 6 reactions and 4 genes.
The model file names no subsystems; reactions are grouped by the subsystem or pathway that their identifiers have in BiGG, VMH, KEGG or MetaCyc, so a group may be only a fragment of its pathway.

- S-Adenosyl-L-homocysteine + H2O => Adenine + S-Ribosyl-L-homocysteine in the cytosol. S-adenosylhomocysteine nucleosidase (EC 3.2.2.9), encoded by WP_014023614.1 or WP_014023804.1.
- S-Ribosyl-L-homocysteine => 4,5-dihydroxy-2,3-pentanedione + L-Homocysteine in the cytosol. S-ribosylhomocysteine cleavage enzyme (EC 4.4.1.21), encoded by WP_014023616.1.
- 4,5-dihydroxy-2,3-pentanedione => H2O + 4-hydroxy-5-methyl-3(2H)-furanone in the cytosol. 4,5-dihydroxy-2,3-pentanedione cyclization (spontaneous), spontaneous (no gene).
- S-Adenosyl-L-methionine + L-Homocysteine => S-Adenosyl-L-homocysteine + H+ + L-Methionine in the cytosol. Homocysteine S-methyltransferase (EC 2.1.1.10), no gene assigned.
- ATP + H2O + L-Methionine => S-Adenosyl-L-methionine + Phosphate + Diphosphate in the cytosol. Methionine adenosyltransferase (EC 2.5.1.6), encoded by WP_014023615.1.
- 5-Methyltetrahydrofolate + L-Homocysteine => L-Methionine + 5,6,7,8-Tetrahydrofolate in the cytosol. METS (EC 2.1.1.13), no gene assigned.

Subsystem: Methionine Metabolism